One subsystem of HMR2 (ImNotaGit/MTA), a genome-scale metabolic model of Homo sapiens: 64 reactions and 9 genes.

- H2O + propanoyl-CoA -> CoA + propanoate in the cytosol. HMR_0154 (EC 3.1.2.2), encoded by ACOT7 or ACOT2 or ACOT9 or BAAT or ACOT4 or ACOT1 or ACOT6 or ENSG00000205794.
- H2O + lauroyl-CoA -> CoA + lauric acid in the cytosol. HMR_0189 (EC 3.1.2.2), encoded by ACOT7 or ACOT2 or BAAT or ACOT4 or ACOT1 or ACOT6 or ENSG00000205794.
- H2O + tridecanoyl-CoA -> CoA + tridecylic acid in the cytosol. Palmitoyl Coenzyme A Hydrolase (EC 3.1.2.2), encoded by ACOT7 or ACOT2 or BAAT or ACOT4 or ACOT1 or ACOT6 or ENSG00000205794.
- H2O + myristoyl-CoA -> CoA + myristic acid in the cytosol. HMR_0197 (EC 3.1.2.2), encoded by ACOT7 or ACOT2 or BAAT or ACOT4 or ACOT1 or ACOT6 or ENSG00000205794.
- (9E)-tetradecenoyl-CoA + H2O -> (9E)-tetradecenoic acid + CoA in the cytosol. Palmitoyl Coenzyme A Hydrolase (EC 3.1.2.2), encoded by ACOT7 or ACOT2 or BAAT or ACOT4 or ACOT1 or ACOT6 or ENSG00000205794.
- (7Z)-tetradecenoyl-CoA + H2O -> (7Z)-tetradecenoic acid + CoA in the cytosol. Palmitoyl Coenzyme A Hydrolase (EC 3.1.2.2), encoded by ACOT7 or ACOT2 or BAAT or ACOT4 or ACOT1 or ACOT6 or ENSG00000205794.
- 5-tetradecenoyl-CoA + H2O -> CoA + physeteric acid in the cytosol. Palmitoyl Coenzyme A Hydrolase (EC 3.1.2.2), encoded by ACOT7 or ACOT2 or BAAT or ACOT4 or ACOT1 or ACOT6 or ENSG00000205794.
- H2O + pentadecanoyl-CoA -> CoA + pentadecylic acid in the cytosol. Palmitoyl Coenzyme A Hydrolase (EC 3.1.2.2), encoded by ACOT7 or ACOT2 or BAAT or ACOT4 or ACOT1 or ACOT6 or ENSG00000205794.
- H2O + palmitoyl-CoA -> CoA + palmitate in the cytosol. HMR_0223 (EC 3.1.2.2), encoded by ACOT7 or ACOT2 or BAAT or ACOT4 or ACOT1 or ACOT6 or ENSG00000205794.
- H2O + palmitoleoyl-CoA -> CoA + palmitolate in the cytosol. HMR_0230 (EC 3.1.2.2), encoded by ACOT7 or ACOT2 or BAAT or ACOT4 or ACOT1 or ACOT6 or ENSG00000205794.
- 7-hexadecenoyl-CoA + H2O -> 7-palmitoleic acid + CoA in the cytosol. Palmitoyl Coenzyme A Hydrolase (EC 3.1.2.2), encoded by ACOT7 or ACOT2 or BAAT or ACOT4 or ACOT1 or ACOT6 or ENSG00000205794.
- H2O + heptadecanoyl-CoA -> CoA + margaric acid in the cytosol. Palmitoyl Coenzyme A Hydrolase (EC 3.1.2.2), encoded by ACOT7 or ACOT2 or BAAT or ACOT4 or ACOT1 or ACOT6 or ENSG00000205794.
- (10Z)-heptadecenoyl-CoA + H2O -> (10Z)-heptadecenoic acid + CoA in the cytosol. Palmitoyl Coenzyme A Hydrolase (EC 3.1.2.2), encoded by ACOT7 or ACOT2 or BAAT or ACOT4 or ACOT1 or ACOT6 or ENSG00000205794.
- 9-heptadecenoyl-CoA + H2O -> 9-heptadecylenic acid + CoA in the cytosol. Palmitoyl Coenzyme A Hydrolase (EC 3.1.2.2), encoded by ACOT7 or ACOT2 or BAAT or ACOT4 or ACOT1 or ACOT6 or ENSG00000205794.
- H2O + stearoyl-CoA -> CoA + stearate in the cytosol. HMR_0250 (EC 3.1.2.2), encoded by ACOT7 or ACOT2 or BAAT or ACOT4 or ACOT1 or ACOT6 or ENSG00000205794.
- (13Z)-octadecenoyl-CoA + H2O -> (13Z)-octadecenoic acid + CoA in the cytosol. Palmitoyl Coenzyme A Hydrolase (EC 3.1.2.2), encoded by ACOT7 or ACOT2 or BAAT or ACOT4 or ACOT1 or ACOT6 or ENSG00000205794.
- cis-vaccenoyl-CoA + H2O -> cis-vaccenic acid + CoA in the cytosol. Palmitoyl Coenzyme A Hydrolase (EC 3.1.2.2), encoded by ACOT7 or ACOT2 or BAAT or ACOT4 or ACOT1 or ACOT6 or ENSG00000205794.
- H2O + oleoyl-CoA -> CoA + oleate in the cytosol. HMR_0264 (EC 3.1.2.2), encoded by ACOT7 or ACOT2 or BAAT or ACOT4 or ACOT1 or ACOT6 or ENSG00000205794.
- (9E)-octadecenoyl-CoA + H2O -> CoA + elaidate in the cytosol. Palmitoyl Coenzyme A Hydrolase (EC 3.1.2.2), encoded by ACOT7 or ACOT2 or BAAT or ACOT4 or ACOT1 or ACOT6 or ENSG00000205794.
- (7Z)-octadecenoyl-CoA + H2O -> (7Z)-octadecenoic acid + CoA in the cytosol. Palmitoyl Coenzyme A Hydrolase (EC 3.1.2.2), encoded by ACOT7 or ACOT2 or BAAT or ACOT4 or ACOT1 or ACOT6 or ENSG00000205794.
- (6Z,9Z)-octadecadienoyl-CoA + H2O -> (6Z,9Z)-octadecadienoic acid + CoA in the cytosol. Palmitoyl Coenzyme A Hydrolase (EC 3.1.2.2), encoded by ACOT7 or ACOT2 or BAAT or ACOT4 or ACOT1 or ACOT6 or ENSG00000205794.
- H2O + nonadecanoyl-CoA -> CoA + nonadecylic acid in the cytosol. Palmitoyl Coenzyme A Hydrolase (EC 3.1.2.2), encoded by ACOT7 or ACOT2 or BAAT or ACOT4 or ACOT1 or ACOT6 or ENSG00000205794.
- eicosanoyl-CoA + H2O -> CoA + eicosanoate in the cytosol. HMR_0284 (EC 3.1.2.2), encoded by ACOT7 or ACOT2 or BAAT or ACOT4 or ACOT1 or ACOT6 or ENSG00000205794.
- (13Z)-eicosenoyl-CoA + H2O -> (13Z)-eicosenoic acid + CoA in the cytosol. Palmitoyl Coenzyme A Hydrolase (EC 3.1.2.2), encoded by ACOT7 or ACOT2 or BAAT or ACOT4 or ACOT1 or ACOT6 or ENSG00000205794.
- (11Z)-eicosenoyl-CoA + H2O -> cis-gondoic acid + CoA in the cytosol. HMR_0294 (EC 3.1.2.2), encoded by ACOT7 or ACOT2 or BAAT or ACOT4 or ACOT1 or ACOT6 or ENSG00000205794.
- 9-eicosenoyl-CoA + H2O -> 9-eicosenoic acid + CoA in the cytosol. Palmitoyl Coenzyme A Hydrolase (EC 3.1.2.2), encoded by ACOT7 or ACOT2 or BAAT or ACOT4 or ACOT1 or ACOT6 or ENSG00000205794.
- (8Z,11Z)-eicosadienoyl-CoA + H2O -> 8,11-eicosadienoic acid + CoA in the cytosol. Palmitoyl Coenzyme A Hydrolase (EC 3.1.2.2), encoded by ACOT7 or ACOT2 or BAAT or ACOT4 or ACOT1 or ACOT6 or ENSG00000205794.
- (5Z,8Z,11Z)-eicosatrienoyl-CoA + H2O -> CoA + mead acid in the cytosol. Palmitoyl Coenzyme A Hydrolase (EC 3.1.2.2), encoded by ACOT7 or ACOT2 or BAAT or ACOT4 or ACOT1 or ACOT6 or ENSG00000205794.
- H2O + heneicosanoyl-CoA -> CoA + henicosanoic acid in the cytosol. Palmitoyl Coenzyme A Hydrolase (EC 3.1.2.2), encoded by ACOT7 or ACOT2 or BAAT or ACOT4 or ACOT1 or ACOT6 or ENSG00000205794.
- docosanoyl-CoA + H2O -> behenic acid + CoA in the cytosol. HMR_0314 (EC 3.1.2.2), encoded by ACOT7 or ACOT2 or BAAT or ACOT4 or ACOT1 or ACOT6 or ENSG00000205794.
- (13Z)-docosenoyl-CoA + H2O -> cis-erucic acid + CoA in the cytosol. HMR_0320 (EC 3.1.2.2), encoded by ACOT7 or ACOT2 or BAAT or ACOT4 or ACOT1 or ACOT6 or ENSG00000205794.
- (11Z)-docosenoyl-CoA + H2O -> cis-cetoleic acid + CoA in the cytosol. Palmitoyl Coenzyme A Hydrolase (EC 3.1.2.2), encoded by ACOT7 or ACOT2 or BAAT or ACOT4 or ACOT1 or ACOT6 or ENSG00000205794.
- H2O + tricosanoyl-CoA -> CoA + tricosanoic acid in the cytosol. Palmitoyl Coenzyme A Hydrolase (EC 3.1.2.2), encoded by ACOT7 or ACOT2 or BAAT or ACOT4 or ACOT1 or ACOT6 or ENSG00000205794.
- H2O + tetracosanoyl-CoA -> CoA + lignocerate in the cytosol. HMR_0332 (EC 3.1.2.2), encoded by ACOT7 or ACOT2 or BAAT or ACOT4 or ACOT1 or ACOT6 or ENSG00000205794.
- (15Z)-tetracosenoyl-CoA + H2O -> CoA + nervonic acid in the cytosol. HMR_0338 (EC 3.1.2.2), encoded by ACOT7 or ACOT2 or BAAT or ACOT4 or ACOT1 or ACOT6 or ENSG00000205794.
- H2O + hexacosanoyl-CoA -> cerotic acid + CoA in the cytosol. HMR_0342 (EC 3.1.2.2), encoded by ACOT7 or ACOT2 or BAAT or ACOT4 or ACOT1 or ACOT6 or ENSG00000205794.
- H2O + hexacosenoyl-CoA -> CoA + ximenic acid in the cytosol. Palmitoyl Coenzyme A Hydrolase (EC 3.1.2.2), encoded by ACOT7 or ACOT2 or BAAT or ACOT4 or ACOT1 or ACOT6 or ENSG00000205794.
- H2O + linolenoyl-CoA -> CoA + linolenate in the cytosol. HMR_0350 (EC 3.1.2.2), encoded by ACOT7 or ACOT2 or BAAT or ACOT4 or ACOT1 or ACOT6 or ENSG00000205794.
- (6Z,9Z,12Z,15Z)-octadecatetraenoyl-CoA + H2O -> CoA + stearidonic acid in the cytosol. Palmitoyl Coenzyme A Hydrolase (EC 3.1.2.2), encoded by ACOT7 or ACOT2 or BAAT or ACOT4 or ACOT1 or ACOT6 or ENSG00000205794.
- (8Z,11Z,14Z,17Z)-eicosatetraenoyl-CoA + H2O -> CoA + omega-3-arachidonic acid in the cytosol. Palmitoyl Coenzyme A Hydrolase (EC 3.1.2.2), encoded by ACOT7 or ACOT2 or BAAT or ACOT4 or ACOT1 or ACOT6 or ENSG00000205794.
- (5Z,8Z,11Z,14Z,17Z)-eicosapentaenoyl-CoA + H2O -> CoA + EPA in the cytosol. Palmitoyl Coenzyme A Hydrolase (EC 3.1.2.2), encoded by ACOT7 or ACOT2 or BAAT or ACOT4 or ACOT1 or ACOT6 or ENSG00000205794.
- (7Z,10Z,13Z,16Z,19Z)-docosapentaenoyl-CoA + H2O -> CoA + DPA in the cytosol. Palmitoyl Coenzyme A Hydrolase (EC 3.1.2.2), encoded by ACOT7 or ACOT2 or BAAT or ACOT4 or ACOT1 or ACOT6 or ENSG00000205794.
- (9Z,12Z,15Z,18Z,21Z)-tetracosapentaenoyl-CoA + H2O -> (9Z,12Z,15Z,18Z,21Z)-TPA + CoA in the cytosol. Palmitoyl Coenzyme A Hydrolase (EC 3.1.2.2), encoded by ACOT7 or ACOT2 or BAAT or ACOT4 or ACOT1 or ACOT6 or ENSG00000205794.
- (6Z,9Z,12Z,15Z,18Z,21Z)-tetracosahexaenoyl-CoA + H2O -> (6Z,9Z,12Z,15Z,18Z,21Z)-THA + CoA in the cytosol. Palmitoyl Coenzyme A Hydrolase (EC 3.1.2.2), encoded by ACOT7 or ACOT2 or BAAT or ACOT4 or ACOT1 or ACOT6 or ENSG00000205794.
- (4Z,7Z,10Z,13Z,16Z,19Z)-docosahexaenoyl-CoA + H2O -> CoA + DHA in the cytosol. Palmitoyl Coenzyme A Hydrolase (EC 3.1.2.2), encoded by ACOT7 or ACOT2 or BAAT or ACOT4 or ACOT1 or ACOT6 or ENSG00000205794.
- (11Z,14Z,17Z)-eicosatrienoyl-CoA + H2O -> (11Z,14Z,17Z)-eicosatrienoic acid + CoA in the cytosol. Palmitoyl Coenzyme A Hydrolase (EC 3.1.2.2), encoded by ACOT7 or ACOT2 or BAAT or ACOT4 or ACOT1 or ACOT6 or ENSG00000205794.
- 13,16,19-docosatrienoyl-CoA + H2O -> 13,16,19-docosatrienoic acid + CoA in the cytosol. Palmitoyl Coenzyme A Hydrolase (EC 3.1.2.2), encoded by ACOT7 or ACOT2 or BAAT or ACOT4 or ACOT1 or ACOT6 or ENSG00000205794.
- 10,13,16,19-docosatetraenoyl-CoA + H2O -> 10,13,16,19-docosatetraenoic acid + CoA in the cytosol. Palmitoyl Coenzyme A Hydrolase (EC 3.1.2.2), encoded by ACOT7 or ACOT2 or BAAT or ACOT4 or ACOT1 or ACOT6 or ENSG00000205794.
- 12,15,18,21-tetracosatetraenoyl-CoA + H2O -> 12,15,18,21-tetracosatetraenoic acid + CoA in the cytosol. Palmitoyl Coenzyme A Hydrolase (EC 3.1.2.2), encoded by ACOT7 or ACOT2 or BAAT or ACOT4 or ACOT1 or ACOT6 or ENSG00000205794.
- H2O + linoleoyl-CoA -> CoA + linoleate in the cytosol. HMR_0398 (EC 3.1.2.2), encoded by ACOT7 or ACOT2 or BAAT or ACOT4 or ACOT1 or ACOT6 or ENSG00000205794.
- gamma-linolenoyl-CoA + H2O -> CoA + gamma-linolenate in the cytosol. HMR_0402 (EC 3.1.2.2), encoded by ACOT7 or ACOT2 or BAAT or ACOT4 or ACOT1 or ACOT6 or ENSG00000205794.
- dihomo-gamma-linolenoyl-CoA + H2O -> CoA + dihomo-gamma-linolenate in the cytosol. Palmitoyl Coenzyme A Hydrolase (EC 3.1.2.2), encoded by ACOT7 or ACOT2 or BAAT or ACOT4 or ACOT1 or ACOT6 or ENSG00000205794.
- arachidonyl-CoA + H2O -> arachidonate + CoA in the cytosol. Palmitoyl Coenzyme A Hydrolase (EC 3.1.2.2), encoded by ACOT7 or ACOT2 or BAAT or ACOT4 or ACOT1 or ACOT6 or ENSG00000205794.
- (7Z,10Z,13Z,16Z)-docosatetraenoyl-CoA + H2O -> adrenic acid + CoA in the cytosol. Palmitoyl Coenzyme A Hydrolase (EC 3.1.2.2), encoded by ACOT7 or ACOT2 or BAAT or ACOT4 or ACOT1 or ACOT6 or ENSG00000205794.
- (9Z,12Z,15Z,18Z)-tetracosatetraenoyl-CoA + H2O -> (9Z,12Z,15Z,18Z)-TTA + CoA in the cytosol. Palmitoyl Coenzyme A Hydrolase (EC 3.1.2.2), encoded by ACOT7 or ACOT2 or BAAT or ACOT4 or ACOT1 or ACOT6 or ENSG00000205794.
- (6Z,9Z,12Z,15Z,18Z)-tetracosapentaenoyl-CoA + H2O -> (6Z,9Z,12Z,15Z,18Z)-TPA + CoA in the cytosol. Palmitoyl Coenzyme A Hydrolase (EC 3.1.2.2), encoded by ACOT7 or ACOT2 or BAAT or ACOT4 or ACOT1 or ACOT6 or ENSG00000205794.
- (4Z,7Z,10Z,13Z,16Z)-docosapentaenoyl-CoA + H2O -> (4Z,7Z,10Z,13Z,16Z)-DPA + CoA in the cytosol. Palmitoyl Coenzyme A Hydrolase (EC 3.1.2.2), encoded by ACOT7 or ACOT2 or BAAT or ACOT4 or ACOT1 or ACOT6 or ENSG00000205794.
- (11Z,14Z)-eicosadienoyl-CoA + H2O -> (11Z,14Z)-eicosadienoic acid + CoA in the cytosol. Palmitoyl Coenzyme A Hydrolase (EC 3.1.2.2), encoded by ACOT7 or ACOT2 or BAAT or ACOT4 or ACOT1 or ACOT6 or ENSG00000205794.
- (13Z,16Z)-docosadienoyl-CoA + H2O -> (13Z,16Z)-docosadienoic acid + CoA in the cytosol. Palmitoyl Coenzyme A Hydrolase (EC 3.1.2.2), encoded by ACOT7 or ACOT2 or BAAT or ACOT4 or ACOT1 or ACOT6 or ENSG00000205794.
- 10,13,16-docosatrienoyl-CoA + H2O -> 10,13,16-docosatriynoic acid + CoA in the cytosol. Palmitoyl Coenzyme A Hydrolase (EC 3.1.2.2), encoded by ACOT7 or ACOT2 or BAAT or ACOT4 or ACOT1 or ACOT6 or ENSG00000205794.
- H2O + propanoyl-CoA -> CoA + propanoate in the peroxisome. HMR_3009 (EC 3.1.2.2), encoded by ACOT7 or ACOT2 or BAAT or ACOT4 or ACOT1 or ACOT6 or ENSG00000205794.
- acetyl-CoA + H2O -> acetate + CoA in the peroxisome. Choloyl Coenzyme A Hydrolase (EC 3.1.2.27), encoded by ACOT8.
- formyl-CoA + H2O -> CoA + formate in the peroxisome. HMR_3476, no gene assigned.
- formyl-CoA + H2O -> CoA + formate in the cytosol. HMR_3477, no gene assigned.

Subsystem: Acyl-CoA hydrolysis